Transport, extracellular in Staphylococcus aureus M0633 (part 2 of 2)
Subsystem of AGORA2 Staphylococcus aureus M0633, a genome-scale metabolic model of Staphylococcus aureus M0633, version 2.01. It holds 192 reactions and 152 genes.

- ATP [cytosol] + Glycyl-L-tyrosine [extracellular space] + Water [cytosol] -> ADP [cytosol] + Glycyl-L-tyrosine [cytosol] + proton [cytosol] + hydrogenphosphate [cytosol]. Glycyl-L-tyrosine transport via ABC system, encoded by (UIQ_RS07855 or UIQ_RS07835) or (UIQ_RS07825 or UIQ_RS07865) or (UIQ_RS07850 or UIQ_RS07830) or UIQ_RS16645 or (UIQ_RS07845 or UIQ_RS04150 or UIQ_RS07840).
- Glycine [extracellular space] + proton [extracellular space] <-> Glycine [cytosol] + proton [cytosol]. Glycine Reversible Transport via Proton Symport, encoded by 1158539.3.1712_7.peg or 1158539.3.2449_7.peg.
- Water [extracellular space] <-> Water [cytosol]. H2O Transport via Diffusion, no gene assigned.
- Hydrogen sulfide [extracellular space] <-> Hydrogen sulfide [cytosol]. h2s transport (diffusion), no gene assigned.
- ATP [cytosol] + Water [cytosol] + Protoheme [extracellular space] -> ADP [cytosol] + proton [cytosol] + Protoheme [cytosol] + hydrogenphosphate [cytosol]. Heme transport via ABC system (EC 3.6.3.41), encoded by UIQ_RS15050 and UIQ_RS15055 and (UIQ_RS08085 or UIQ_RS03545 or UIQ_RS15060).
- ATP [cytosol] + Water [cytosol] + Hg2+ [cytosol] -> ADP [cytosol] + proton [cytosol] + Hg2+ [extracellular space] + hydrogenphosphate [cytosol]. Mercury (Hg+2) ABC transporter, encoded by UIQ_RS17150.
- L-histidine [cytosol] <-> L-histidine [extracellular space]. Transport of L-Histidine by Y+ Transporter, encoded by 1158539.3.2324_16.peg.
- 4-Amino-5-hydroxymethyl-2-methylpyrimidine [extracellular space] + ATP [cytosol] + Water [cytosol] -> 4-Amino-5-hydroxymethyl-2-methylpyrimidine [cytosol] + ADP [cytosol] + proton [cytosol] + hydrogenphosphate [cytosol]. Hydroxymethylpyrimidine transport via ABC, encoded by 1158539.3.949_29.peg.
- proton [extracellular space] + L-isoleucine [extracellular space] <-> proton [cytosol] + L-isoleucine [cytosol]. L-isoleucine reversible transport via proton symport, encoded by UIQ_RS10480 or UIQ_RS03915 or UIQ_RS04510.
- L-isoleucine [extracellular space] + Sodium [extracellular space] -> L-isoleucine [cytosol] + Sodium [cytosol]. Transport of L-Isoleucine  via Sodium Symport, encoded by 1158539.3.134_27.peg or 1158539.3.246_27.peg.
- proton [extracellular space] + Inosine [extracellular space] <-> proton [cytosol] + Inosine [cytosol]. Inosine Transport in via Proton Symport, Reversible, encoded by UIQ_RS05690.
- Lactose [extracellular space] + Phosphoenolpyruvate [cytosol] -> Lactose 6-phosphate [cytosol] + Pyruvate [cytosol]. Lactose transport via PEP:Pyr PTS (EC 2.8.3.1), encoded by UIQ_RS15145 or UIQ_RS15150 or UIQ_RS15145.
- proton [extracellular space] + L-leucine [extracellular space] <-> proton [cytosol] + L-leucine [cytosol]. L-leucine reversible transport via proton symport, encoded by UIQ_RS03915 or UIQ_RS10480 or UIQ_RS04510.
- L-leucine [extracellular space] + Sodium [extracellular space] -> L-leucine [cytosol] + Sodium [cytosol]. Transport of L-Leucine via Sodium Symport, encoded by 1158539.3.134_27.peg or 1158539.3.246_27.peg.
- proton [extracellular space] + L-lysine [cytosol] -> proton [cytosol] + L-lysine [extracellular space]. L-lysine transport out via proton antiport (cytoplasm to extracellular), encoded by UIQ_RS07220.
- proton [extracellular space] + L-lactate [extracellular space] <-> proton [cytosol] + L-lactate [cytosol]. L-Lactate Reversible Transport via Proton Symport, encoded by UIQ_RS03520 or UIQ_RS16075.
- L-malate [extracellular space] + Sodium [extracellular space] <-> L-malate [cytosol] + Sodium [cytosol]. na1[c]/malate symporter, encoded by UIQ_RS17890.
- proton [extracellular space] + L-malate [extracellular space] <-> proton [cytosol] + L-malate [cytosol]. L-malate reversible transport via proton symport, encoded by UIQ_RS17890.
- ATP [cytosol] + Water [cytosol] + Maltohexaose [extracellular space] -> ADP [cytosol] + proton [cytosol] + Maltohexaose [cytosol] + hydrogenphosphate [cytosol]. maltohexaose transport via ABC system, encoded by UIQ_RS04035 or UIQ_RS04040 or UIQ_RS04025 or UIQ_RS04030.
- ATP [cytosol] + Water [cytosol] + maltotriose [extracellular space] -> ADP [cytosol] + proton [cytosol] + maltotriose [cytosol] + hydrogenphosphate [cytosol]. Maltotriose transport via ABC system (EC 3.6.3), encoded by UIQ_RS04035 and UIQ_RS04025 and UIQ_RS04030 and UIQ_RS04040.
- ATP [cytosol] + Water [cytosol] + Maltose [extracellular space] -> ADP [cytosol] + proton [cytosol] + Maltose [cytosol] + hydrogenphosphate [cytosol]. maltose transport via ABC system (EC 3.6.3.19), encoded by UIQ_RS04025 or UIQ_RS04025 or (UIQ_RS04040 and UIQ_RS04035 and UIQ_RS04030).
- Maltose [extracellular space] + Phosphoenolpyruvate [cytosol] -> Maltose 6-phosphate [cytosol] + Pyruvate [cytosol]. maltose transport via PEP:Pyr PTS, encoded by UIQ_RS04185 and unknown gene and UIQ_RS04185 and UIQ_RS08325.
- D-Mannose 6-phosphate [extracellular space] + 2 hydrogenphosphate [cytosol] -> D-Mannose 6-phosphate [cytosol] + 2 hydrogenphosphate [extracellular space]. Mannose-6-phosphate transport via phosphate antiport, encoded by UIQ_RS04065.
- ATP [cytosol] + Water [cytosol] + D-Mannose [extracellular space] -> ADP [cytosol] + proton [cytosol] + D-Mannose [cytosol] + hydrogenphosphate [cytosol]. mannose transport via ABC transporter, no gene assigned.
- D-Mannose [extracellular space] + Phosphoenolpyruvate [cytosol] -> D-Mannose 6-phosphate [cytosol] + Pyruvate [cytosol]. D-mannose transport via PEP:Pyr PTS, encoded by UIQ_RS17625 and unknown gene and UIQ_RS17625 and UIQ_RS17625 and UIQ_RS08325.
- ATP [cytosol] + Water [cytosol] + L-methionyl-L-alanine [extracellular space] -> ADP [cytosol] + proton [cytosol] + L-methionyl-L-alanine [cytosol] + hydrogenphosphate [cytosol]. L-methionyl-L-alanine transport via ABC system, encoded by (UIQ_RS07855 or UIQ_RS07835) or (UIQ_RS07825 or UIQ_RS07865) or (UIQ_RS07830 or UIQ_RS07850) or UIQ_RS16645 or (UIQ_RS07845 or UIQ_RS07840 or UIQ_RS04150).
- ATP [cytosol] + Water [cytosol] + D-Methionine [extracellular space] -> ADP [cytosol] + proton [cytosol] + D-Methionine [cytosol] + hydrogenphosphate [cytosol]. D-methionine transport via ABC system, encoded by (UIQ_RS07290 or UIQ_RS05305) and unknown gene and (UIQ_RS07295 or UIQ_RS05310).
- ATP [cytosol] + Water [cytosol] + L-Methionine Sulfoxide [extracellular space] -> ADP [cytosol] + proton [cytosol] + L-Methionine Sulfoxide [cytosol] + hydrogenphosphate [cytosol]. L-methionine S-oxide transport via ABC system, encoded by (UIQ_RS07290 or UIQ_RS05305) and unknown gene and (UIQ_RS07295 or UIQ_RS05310).
- ATP [cytosol] + Water [cytosol] + L-methionine-R-sulfoxide [extracellular space] -> ADP [cytosol] + proton [cytosol] + L-methionine-R-sulfoxide [cytosol] + hydrogenphosphate [cytosol]. L-methionine R-oxide transport via ABC system, encoded by (UIQ_RS07290 or UIQ_RS05305) and unknown gene and (UIQ_RS05310 or UIQ_RS07295).
- ATP [cytosol] + Water [cytosol] + L-methionine [extracellular space] -> ADP [cytosol] + proton [cytosol] + L-methionine [cytosol] + hydrogenphosphate [cytosol]. L-methionine transport via ABC system, encoded by 1158539.3.2695_28.peg or 1158539.3.2696_27.peg or 1158539.3.2697_26.peg or 1158539.3.397_23.peg or 1158539.3.399_25.peg or 1158539.3.758_23.peg or 1158539.3.760_25.peg.
- proton [extracellular space] + L-methionine [extracellular space] <-> proton [cytosol] + L-methionine [cytosol]. L-methionine reversible transport via proton symport, encoded by 1158539.3.2334.peg.
- Menaquinone 8 [cytosol] <-> Menaquinone 8 [extracellular space]. Menaquinone Secretion/ Uptake (Menaquinone 8), no gene assigned.
- D-Mannitol [extracellular space] + Phosphoenolpyruvate [cytosol] -> D-Mannitol 1-phosphate [cytosol] + Pyruvate [cytosol]. mannitol transport via PEP:Pyr PTS, encoded by UIQ_RS14910 and UIQ_RS08325 and UIQ_RS14920 and unknown gene and UIQ_RS14910.
- ATP [cytosol] + Water [cytosol] + Mn2+ [extracellular space] -> ADP [cytosol] + proton [cytosol] + Mn2+ [cytosol] + hydrogenphosphate [cytosol]. manganese transport via ABC system (EC 3.6.3.35), encoded by UIQ_RS06295 and unknown gene and UIQ_RS06300 and UIQ_RS06305.
- proton [extracellular space] + Mn2+ [extracellular space] -> proton [cytosol] + Mn2+ [cytosol]. manganese transport in via proton symport, encoded by UIQ_RS08440.
- Menaquinone 7 [cytosol] -> Menaquinone 7 [extracellular space]. Menaquinone 7 secretion, no gene assigned.
- proton [cytosol] + Nicotinate [cytosol] <-> proton [extracellular space] + Nicotinate [extracellular space]. Nicotinic acid transport by proton symport reversible, no gene assigned.
- proton [extracellular space] + Sodium [cytosol] -> proton [cytosol] + Sodium [extracellular space]. sodium transport out via proton antiport, encoded by (UIQ_RS16480 or UIQ_RS06290 or UIQ_RS07935) or (UIQ_RS15715 and (UIQ_RS06290 or UIQ_RS16480 or UIQ_RS07935)).
- proton [cytosol] + Nicotinamide [cytosol] <-> proton [extracellular space] + Nicotinamide [extracellular space]. Nicotinamide transport by proton symport reversible, no gene assigned.
- Ammonium [extracellular space] <-> Ammonium [cytosol]. Transport of Ammonium ion (EC 3.2.1.18), no gene assigned.
- ATP [cytosol] + Water [cytosol] + nickel [extracellular space] -> ADP [cytosol] + proton [cytosol] + nickel [cytosol] + hydrogenphosphate [cytosol]. nickel transport via ABC system (EC 3.6.3.24), encoded by UIQ_RS17905.
- proton [extracellular space] + Nitrate [extracellular space] -> proton [cytosol] + Nitrate [cytosol]. nitrate transport in via proton symport, encoded by UIQ_RS16185.
- Nitrite [cytosol] + Nitrate [extracellular space] -> Nitrite [extracellular space] + Nitrate [cytosol]. nitrate transport in via nitrite antiport, encoded by 1158539.3.2398_9.peg.
- O2 [extracellular space] -> O2 [cytosol]. O2 transport in via diffusion, no gene assigned.
- ATP [cytosol] + Water [cytosol] + Lead [cytosol] -> ADP [cytosol] + proton [cytosol] + Lead [extracellular space] + hydrogenphosphate [cytosol]. Lead (Pb+2) ABC transporter, encoded by UIQ_RS17150.
- Pimelate [extracellular space] <-> Pimelate [cytosol]. pimelate transport via diffusion, reversible, no gene assigned.
- ATP [cytosol] + Water [cytosol] + hydrogenphosphate [extracellular space] -> ADP [cytosol] + proton [cytosol] + 2 hydrogenphosphate [cytosol]. phosphate transport via ABC system (EC 3.6.3.27), encoded by UIQ_RS10375 and UIQ_RS10380 and UIQ_RS10365 and UIQ_RS10370.
- proton [extracellular space] + hydrogenphosphate [extracellular space] -> proton [cytosol] + hydrogenphosphate [cytosol]. PIt6b irreversible, encoded by UIQ_RS06465.
- 3 Sodium [extracellular space] + hydrogenphosphate [extracellular space] -> 3 Sodium [cytosol] + hydrogenphosphate [cytosol]. PIt7ir, encoded by UIQ_RS03495.
- Sodium [extracellular space] + (R)-Pantothenate [extracellular space] -> Sodium [cytosol] + (R)-Pantothenate [cytosol]. Pantothenate sodium symporter, encoded by 1158539.3.1920_1.peg.
- proton [cytosol] + Diphosphate [cytosol] -> proton [extracellular space] + Diphosphate [extracellular space]. Diphosphate export via proton symport, encoded by UIQ_RS06465.
- L-proline [extracellular space] <-> L-proline [cytosol]. Transport of Proline via Pat4, encoded by UIQ_RS05955.
- proton [extracellular space] + L-proline [extracellular space] -> proton [cytosol] + L-proline [cytosol]. L proline transport in via proton symport, encoded by UIQ_RS05955.
- Sodium [extracellular space] + L-proline [extracellular space] -> Sodium [cytosol] + L-proline [cytosol]. Na+/Proline-L Symporter, encoded by UIQ_RS13595.
- ATP [cytosol] + Water [cytosol] + Putrescine [extracellular space] -> ADP [cytosol] + proton [cytosol] + hydrogenphosphate [cytosol] + Putrescine [cytosol]. Putrescine-ABC transport (EC 3.6.3.31), encoded by unknown genes and UIQ_RS08425 and unknown gene and UIQ_RS08420 and UIQ_RS08410 and UIQ_RS08415.
- proton [extracellular space] + Riboflavin [extracellular space] <-> proton [cytosol] + Riboflavin [cytosol]. riboflavin transport in via proton symport reversible, encoded by UIQ_RS10915.
- ATP [cytosol] + Water [cytosol] + Riboflavin [extracellular space] -> ADP [cytosol] + proton [cytosol] + hydrogenphosphate [cytosol] + Riboflavin [cytosol]. Riboflavin Transport (ATP Dependent), encoded by 1158539.3.1449.peg.
- Phosphoenolpyruvate [cytosol] + Salicin [extracellular space] -> Pyruvate [cytosol] + Salicin 6-phosphate [cytosol]. salicin transport via PEP:Pyr PTS, encoded by unknown gene and UIQ_RS08325 and unknown genes.
- Phosphoenolpyruvate [cytosol] + D-glucitol [extracellular space] -> Pyruvate [cytosol] + D-Sorbitol 6-phosphate [cytosol]. D sorbitol transport via PEPPyr PTS, encoded by UIQ_RS08325 and unknown genes.
- proton [extracellular space] + L-serine [extracellular space] <-> proton [cytosol] + L-serine [cytosol]. L-serine reversible transport via proton symport, encoded by UIQ_RS16475 or UIQ_RS12265.
- ATP [cytosol] + Water [cytosol] + Siroheme [extracellular space] -> ADP [cytosol] + proton [cytosol] + hydrogenphosphate [cytosol] + Siroheme [cytosol]. Siroheme transport via ABC system, no gene assigned.
- proton [extracellular space] + sulfate [extracellular space] <-> proton [cytosol] + sulfate [cytosol]. sulfate transport in via proton symport, encoded by UIQ_RS03375 or UIQ_RS03280.
- ATP [cytosol] + Water [cytosol] + Spermidine [extracellular space] -> ADP [cytosol] + proton [cytosol] + hydrogenphosphate [cytosol] + Spermidine [cytosol]. spermidine transport via ABC system (EC 3.6.3.31), encoded by UIQ_RS08410 and UIQ_RS08415 and unknown gene and UIQ_RS08420 and UIQ_RS08425 and unknown genes.
- proton [extracellular space] + Succinate [extracellular space] <-> proton [cytosol] + Succinate [cytosol]. succinate transport via proton symport, no gene assigned.
- Phosphoenolpyruvate [cytosol] + Sucrose [extracellular space] -> Pyruvate [cytosol] + Sucrose 6-phosphate [cytosol]. sucrose transport via PEP:Pyr PTS (EC 2.7.1.69), encoded by UIQ_RS16140 and unknown gene and UIQ_RS16140 and UIQ_RS08325.
- proton [extracellular space] + Thymidine [extracellular space] <-> proton [cytosol] + Thymidine [cytosol]. Thymidine Transport in via Proton Symport Reversible, encoded by UIQ_RS05690.
- Sodium [extracellular space] + Thymidine [extracellular space] -> Sodium [cytosol] + Thymidine [cytosol]. Thymidine Transport in via Sodium Symport, encoded by UIQ_RS04550.
- ATP [cytosol] + Water [cytosol] + Thiamin [extracellular space] -> ADP [cytosol] + proton [cytosol] + hydrogenphosphate [cytosol] + Thiamin [cytosol]. thiamine transport via ABC system, no gene assigned.
- Thiamin [extracellular space] <-> Thiamin [cytosol]. Thiamine Transprot (Passive - Red Blood Cell), no gene assigned.
- proton [extracellular space] + Trimethylamine N-oxide [extracellular space] <-> proton [cytosol] + Trimethylamine N-oxide [cytosol]. Trimethylamine N-oxide transport via proton symport, reversible, no gene assigned.
- proton [extracellular space] + trimethylamine [extracellular space] <-> proton [cytosol] + trimethylamine [cytosol]. Trimethylamine transport via proton symport, reversible, no gene assigned.
- Phosphoenolpyruvate [cytosol] + Trehalose [extracellular space] -> Pyruvate [cytosol] + alpha,alpha-Trehalose 6-phosphate [cytosol]. trehalose transport via PEP:Pyr PTS (EC 2.7.1.69), encoded by UIQ_RS08325 and UIQ_RS05365 and unknown gene and UIQ_RS05365.
- proton [extracellular space] + uracil [extracellular space] -> proton [cytosol] + uracil [cytosol]. uracil transport in via proton symport, encoded by UIQ_RS09250.
- Urea [extracellular space] <-> Urea [cytosol]. Urea Transport via Facilitate Diffusion, encoded by UIQ_RS15640.
- proton [extracellular space] + Uridine [extracellular space] <-> proton [cytosol] + Uridine [cytosol]. Uridine Transport in via Proton Symport Reversible, encoded by UIQ_RS05690.
- Sodium [extracellular space] + Uridine [extracellular space] -> Sodium [cytosol] + Uridine [cytosol]. Uridine Transport in via Sodium Symport, encoded by UIQ_RS04550.
- proton [extracellular space] + L-valine [extracellular space] <-> proton [cytosol] + L-valine [cytosol]. L-valine reversible transport via proton symport, encoded by UIQ_RS04510 or UIQ_RS10480 or UIQ_RS03915.
- Sodium [extracellular space] + L-valine [extracellular space] -> Sodium [cytosol] + L-valine [cytosol]. L-Valine Transport in via Sodium Symport, encoded by 1158539.3.134_27.peg or 1158539.3.246_27.peg.
- proton [extracellular space] + Xanthine [extracellular space] -> proton [cytosol] + Xanthine [cytosol]. xanthine transport in via proton symport, encoded by 1158539.3.327.peg.
- ATP [cytosol] + Water [cytosol] + Zinc [extracellular space] -> ADP [cytosol] + proton [cytosol] + hydrogenphosphate [cytosol] + Zinc [cytosol]. zinc transport via ABC system (EC 3.6.3.5), encoded by UIQ_RS11580 and UIQ_RS11575 and unknown gene.
- L-glutamate [extracellular space] + Sodium [extracellular space] -> L-glutamate [cytosol] + Sodium [cytosol]. Major Facilitator (Mfs) Tcdb:2.A.18.6.3, encoded by UIQ_RS15950.
- formaldehyde [extracellular space] <-> formaldehyde [cytosol]. Free Diffusion, no gene assigned.
- Chloride [extracellular space] <-> Chloride [cytosol]. Major Facilitator(MFS) TCDB:2.A.1.14.6, no gene assigned.
- 7-Aminoclonazepam [extracellular space] <-> 7-Aminoclonazepam [cytosol]. 7-Aminoclonazepam transport, reversible, hypothetical reaction, no gene assigned.
- 7-Amino Nitrozepam [extracellular space] <-> 7-Amino Nitrozepam [cytosol]. 7-Amino Nitrozepam transport, reversible, hypothetical reaction, no gene assigned.
- Chloramphenicol [extracellular space] <-> Chloramphenicol [cytosol]. Chloramphenicol transport, reversible, hypothetical reaction, no gene assigned.
- Clonazepam [extracellular space] <-> Clonazepam [cytosol]. Clonazepam transport, reversible, hypothetical reaction, no gene assigned.
- Nitrosochloramphenicol [extracellular space] <-> Nitrosochloramphenicol [cytosol]. Nitrosochloramphenicol transport, reversible, hypothetical reaction, no gene assigned.
- Nitrazepam, Benzalin, Neozepam [extracellular space] <-> Nitrazepam, Benzalin, Neozepam [cytosol]. Nitrazepam transport, reversible, hypothetical reaction, no gene assigned.
- Adenosylcobalamin [extracellular space] + ATP [cytosol] + Water [cytosol] -> Adenosylcobalamin [cytosol] + ADP [cytosol] + proton [cytosol] + hydrogenphosphate [cytosol]. Adenosylcobalamin transport via ABC system, encoded by 1158539.3.2185_55.peg or 1158539.3.558_55.peg.
- Adenosylcobalamin [cytosol] -> Adenosylcobalamin [extracellular space]. Release of B12 by SIMPle Diffusion, no gene assigned.
- ATP [cytosol] + Cob(I)alamin [extracellular space] + Water [cytosol] -> ADP [cytosol] + Cob(I)alamin [cytosol] + proton [cytosol] + hydrogenphosphate [cytosol]. Cob(1)alamin transport via ABC system (EC 3.6.3.33), no gene assigned.
- Cob(I)alamin [cytosol] -> Cob(I)alamin [extracellular space]. Cobalamin secretion, no gene assigned.
- ATP [cytosol] + Cu2+ [extracellular space] + Water [cytosol] -> ADP [cytosol] + Cu2+ [cytosol] + proton [cytosol] + hydrogenphosphate [cytosol]. Copper transport via ABC system (EC 3.6.3.4), encoded by UIQ_RS17150.
- ATP [cytosol] + Cu2+ [cytosol] + Water [cytosol] -> ADP [cytosol] + Cu2+ [extracellular space] + proton [cytosol] + hydrogenphosphate [cytosol]. Copper export via ATPase (EC 3.6.3, 3.6.3.4), encoded by UIQ_RS17150.
- ATP [cytosol] + Water [cytosol] + potassium [extracellular space] -> ADP [cytosol] + proton [extracellular space] + potassium [cytosol] + hydrogenphosphate [cytosol]. H+/K+ Gastric/Non-Gastric P-ATPase And ABC ATPase (EC 3.6.3.10, 3.6.3.12), encoded by UIQ_RS14495 or UIQ_RS14500 or UIQ_RS14490.
- potassium [extracellular space] <-> potassium [cytosol]. potassium transport via uniport reversible (facilitated diffusion), no gene assigned.
- proton [extracellular space] + potassium [cytosol] -> proton [cytosol] + potassium [extracellular space]. potassium proton antiporter irreversible, encoded by UIQ_RS08345.
- potassium [cytosol] + Ammonium [extracellular space] -> potassium [extracellular space] + Ammonium [cytosol]. ammonium transport out via K+ antiport, encoded by UIQ_RS14290.
- ATP [cytosol] + Water [cytosol] + magnesium [extracellular space] -> ADP [cytosol] + proton [cytosol] + magnesium [cytosol] + hydrogenphosphate [cytosol]. magnesium transport via ABC system (EC 3.6.3.2), no gene assigned.
- magnesium [cytosol] <-> magnesium [extracellular space]. magnesium transport in/out via permease (no H+), encoded by UIQ_RS15960 or UIQ_RS16135.
- ATP [cytosol] + Water [cytosol] + D-ribose [cytosol] -> ADP [cytosol] + proton [cytosol] + hydrogenphosphate [cytosol] + D-ribose [extracellular space]. D-ribose transport out via ABC system, encoded by unknown genes and UIQ_RS04330 and unknown gene.
- ATP [cytosol] + Water [cytosol] + D-ribose [extracellular space] -> ADP [cytosol] + proton [cytosol] + hydrogenphosphate [cytosol] + D-ribose [cytosol]. D-ribose transport via ABC system (EC 3.6.3.17), encoded by unknown genes and UIQ_RS04330) or UIQ_RS04335.